SRR22360825_bin.2 (ParkinsonLab/Chicken_microbiome): UDP-N-acetylmuramoyl-pentapeptide biosynthesis II (lysine-containing)
Organism: an organism or community that the file does not name
3 reactions and 3 genes.

1. Phosphoenolpyruvate:UDP-N-acetyl-D-glucosamine 1-carboxyvinyl-transferase (rxn00461_c0), EC 2.5.1.7
   Phosphoenolpyruvate + UDP-N-acetylglucosamine => Phosphate + UDP-N-acetylglucosamine enolpyruvate  (cytosol)
   Genes: k141_94038_1583_339

2. UDP-N-acetylmuramoyl-L-alanine:D-glutamate ligase(ADP-forming) (rxn02008_c0), EC 6.3.2.9
   ATP + D-Glutamate + UDP-N-acetylmuramoyl-L-alanine => H+ + ADP + Phosphate + UDP-N-acetylmuramoyl-L-alanyl-D-glutamate  (cytosol)
   Genes: k141_151655_1078_5

3. UDP-N-acetylmuramoyl-L-alanyl-D-glutamate:L-lysine gamma-ligase (ADP-forming) (rxn02009_c0), EC 6.3.2.7
   ATP + UDP-N-acetylmuramoyl-L-alanyl-D-glutamate + L-Lysine => H+ + ADP + Phosphate + UDP-N-acetylmuramoyl-L-alanyl-D-glutamyl-L-lysine  (cytosol)
   Genes: k141_5394_1707_223

Genes: k141_94038_1583_339, k141_151655_1078_5, k141_5394_1707_223